One subsystem of AGORA2 Streptococcus agalactiae MRI Z1 206, a genome-scale metabolic model of Streptococcus agalactiae MRI Z1 206, version 2.01: 5 reactions and 6 genes.

- L-cysteinylglycine + Water => L-cysteine + Glycine in the cytosol. Alanyl Aminopeptidase (Cys-Gly) (EC 3.4.11.1, 3.4.11.2, 3.4.11.23, 3.4.13.-, 3.4.13.18), encoded by (SAG0119_RS0100545 or QOR44_RS04050 [WP_000631567.1]) or SAG0119_RS0103710.
- ATP + L-cysteine + L-glutamate => ADP + gamma-L-Glutamyl-L-cysteine + proton + hydrogenphosphate in the cytosol. Gamma-Glutamylcysteine Synthetase (EC 6.3.2.2), encoded by SAG0119_RS0105315.
- ATP + gamma-L-Glutamyl-L-cysteine + Glycine => ADP + Reduced glutathione + proton + hydrogenphosphate in the cytosol. Glutathione Synthetase (EC 6.3.2.3), encoded by SAG0119_RS0105315.
- 2 Reduced glutathione + Nicotinamide adenine dinucleotide phosphate <=> Oxidized glutathione + proton + Nicotinamide adenine dinucleotide phosphate - reduced in the cytosol. glutathione disulfide reductase (EC 1.8.1.7), encoded by SAG0119_RS0107110.
- N1,N8-Bis(glutathionyl)spermidine + Hydroperoxide <=> Water + ROH + Trypanothione disulfide in the cytosol. trypanothione:hydroperoxide oxidoreductase, encoded by ahpC [WP_000060538.1].

Subsystem: Glutathione metabolism